Fluorobenzoate degradation in Desulfocapsa sulfexigens (strain DSM 10523 / SB164P1)
Subsystem of Path2Models BMID000000142358, a genome-scale metabolic model of Desulfocapsa sulfexigens (strain DSM 10523 / SB164P1). It holds 2 reactions and 1 gene.
The model assigns no subsystems; reactions are grouped by the KEGG pathway of their KEGG reaction, so a group may be only a fragment of its pathway. Arrows are two-way because the pipeline did not curate directions.

reaction | equation | compartment | EC | gene rule | PMID
4-fluoromuconolactone lactonohydrolase | H2O + 4-Fluoromuconolactone <-> 2 H(+) + maleylacetate + fluoride | intracellular | 3.1.1.45 | UWK_00466 | -
5-fluoromuconolactone lactonohydrolase | H2O + 5-Fluoromuconolactone <-> 2 H(+) + maleylacetate + fluoride | intracellular | 3.1.1.45 | UWK_00466 | -